Diaphorobacter-nitroreducens (paromita98/RECONSTRUCTION-OF-GENOME-SCALE-METABOLIC-MODEL): L-proline degradation I
Organism: Diaphorobacter nitroreducens
8 reactions and 4 genes.

reaction | equation | compartment | EC | gene rule | PMID
L-Glutamate 5-semialdehyde:NAD+ oxidoreductase | H2O + NAD + L-Glutamate5-semialdehyde => 2 H+ + NADH + L-Glutamate | cytosol | 1.2.1.88, 1.5.1.12 | NZ_CP016278_1_1509494_1513123 or NZ_CP016278_1_2094770_2096209 or NZ_CP016278_1_2209637_2208204 or NZ_CP016278_1_747386_745956 | -
L-glutamate 5-semialdehyde dehydratase (spontaneous) | L-Glutamate5-semialdehyde => H2O + H+ + 1-Pyrroline-5-carboxylate | cytosol | - | - | -
(S)-1-pyrroline-5-carboxylate:NAD+ oxidoreductase | 2 H2O + NAD + 1-Pyrroline-5-carboxylate => H+ + NADH + L-Glutamate | cytosol | 1.2.1.88, 1.5.1.12 | NZ_CP016278_1_1509494_1513123 or NZ_CP016278_1_2094770_2096209 or NZ_CP016278_1_2209637_2208204 or NZ_CP016278_1_747386_745956 | -
(S)-1-pyrroline-5-carboxylate:NADP+ oxidoreductase | 2 H2O + NADP + 1-Pyrroline-5-carboxylate => H+ + L-Glutamate + NADPH | cytosol | 1.2.1.88, 1.5.1.12 | NZ_CP016278_1_1509494_1513123 or NZ_CP016278_1_2094770_2096209 or NZ_CP016278_1_2209637_2208204 or NZ_CP016278_1_747386_745956 | -
L-1-Pyrroline-3-hydroxy-5-carboxylate:NAD+ oxidoreductase | 2 H2O + NAD + 3-Hydroxy-L-1-pyrroline-5-carboxylate <=> H+ + NADH + 4-Hydroxy-L-glutamate | cytosol | 1.2.1.88, 1.5.1.12 | NZ_CP016278_1_1509494_1513123 or NZ_CP016278_1_2094770_2096209 or NZ_CP016278_1_2209637_2208204 or NZ_CP016278_1_747386_745956 | -
L-1-Pyrroline-3-hydroxy-5-carboxylate:NADP+ oxidoreductase | 2 H2O + NADP + 3-Hydroxy-L-1-pyrroline-5-carboxylate <=> H+ + NADPH + 4-Hydroxy-L-glutamate | cytosol | 1.2.1.88, 1.5.1.12 | NZ_CP016278_1_1509494_1513123 or NZ_CP016278_1_2094770_2096209 or NZ_CP016278_1_2209637_2208204 or NZ_CP016278_1_747386_745956 | -
L-erythro-4-Hydroxyglutamate:NAD+ oxidoreductase | 2 H+ + NADH + 4-Hydroxy-L-glutamate <=> H2O + NAD + L-4-Hydroxyglutamatesemialdehyde | cytosol | 1.5.5.2 | NZ_CP016278_1_1509494_1513123 or NZ_CP016278_1_2094770_2096209 or NZ_CP016278_1_2209637_2208204 or NZ_CP016278_1_747386_745956 | -
proline oxidase | L-Proline + Ubiquinone-8 => H+ + 1-Pyrroline-5-carboxylate + Ubiquinol-8 | cytosol | 1.5.5.2 | NZ_CP016278_1_1509494_1513123 | -

Genes: NZ_CP016278_1_1509494_1513123, NZ_CP016278_1_2094770_2096209, NZ_CP016278_1_2209637_2208204, NZ_CP016278_1_747386_745956